AGORA2 Staphylococcus aureus subsp aureus 71193: Unassigned
Organism: Staphylococcus aureus subsp aureus 71193
5 reactions and 4 genes.

1. Propanoate:CoA ligase (AMP-forming) irreversible (r0318i)
   ATP + H+ + Propionate → Propinol adenylate + Diphosphate  (cytosol)
   Genes: ST398NM01_RS08225

2. Propinol Adenylate:Coa Ligase (AMP-Forming) Ec:6.2.1.17 Ec:6.2.1.1 (r0220)
   Propinol adenylate + CoA ⇌ AMP + H+ + Propanoyl-CoA  (cytosol)
   Genes: ST398NM01_RS08225

3. ATP:(R)-Glycerate 3-Phosphotransferase Ec:2.7.1.31 (r0339)
   ATP + D-glycerate → 3-Phospho-D-glycerate + ADP + H+  (cytosol)
   Genes: ST398NM01_RS03530 or ST398NM01_RS12115

4. Isocitrate:NADP+ Oxidoreductase (Decarboxylating) Ec:1.1.1.42 (r0422)
   Isocitrate + NADP+ ⇌ oxalatosuccinate(3-) + H+ + NADPH  (cytosol)
   Genes: ST398NM01_RS08005

5. Oxalosuccinate:NADP+ Oxidoreductase (Decarboxylating) Ec:1.1.1.42 (r0082)
   oxalatosuccinate(3-) + H+ → 2-Oxoglutarate + CO2  (cytosol)
   Genes: ST398NM01_RS08005